One subsystem of 2015_07_22_model (marichards/methanococcus), a genome-scale metabolic model of an organism or community that the file does not name: 8 reactions and 4 genes.

1. 5-amino-6-(5-phosphoribitylamino)uracil:NADP+ 1'-oxidoreductase, EC 1.1.1.193
   NADP + 5-Amino-6-5-phosphoribitylaminouracil <-> H + NADPH + 5-Amino-6-5-phosphoribosylaminouracil  (cytosol)
   Genes: mmp1348

2. 3,4-Dihydroxy-2-butanone 4-phosphate synthase, EC 4.1.99.12
   D-Ribulose5-phosphate -> H + Formate + 3-4-dihydroxy-2-butanone4-phosphate  (cytosol)
   Genes: mmp0183

3. 6,7-Dimethyl-8-(1-D-ribityl)lumazine:6,7-dimethyl-8-(1-D-ribityl), EC 2.5.1.9
   4-1-D-Ribitylamino-5-aminouracil + 3-4-dihydroxy-2-butanone4-phosphate <-> H + 2 H2O + Phosphate + 6-7-Dimethyl-8-1-D-ribityllumazine  (cytosol)
   Genes: mmp0050

4. 6,7-Dimethyl-8-(1-D-ribityl)lumazine:6,7-dimethyl-8-(1-D-ribityl), EC 2.5.1.9
   2 6-7-Dimethyl-8-1-D-ribityllumazine -> 4-1-D-Ribitylamino-5-aminouracil + Riboflavin  (cytosol)
   Genes: mmp0180

5. GTP 7,8-8,9-dihydrolase (pyrophosphate-forming), EC 3.5.4.25
   3 H2O + GTP -> H + Formate + PPi + 2_5-Diamino-6-5'-phosphoribosylamino-4-pyrimidineone  (cytosol)
   Genes: mmp0183

6. 2,5-Diamino-6-hydroxy-4-(5-phosphoribosylamino)-pyrimidine, EC 3.5.4.26
   H + H2O + 2_5-Diamino-6-5'-phosphoribosylamino-4-pyrimidineone -> NH3 + 5-Amino-6-5-phosphoribosylaminouracil  (cytosol)
   Genes: mmp1348

7. pyrimidine phosphatase, EC 3.1.3.-
   H2O + 5-Amino-6-5-phosphoribitylaminouracil -> H + Phosphate + 4-1-D-Ribitylamino-5-aminouracil  (cytosol)

8. ATP:FMN adenylyltransferase, EC 2.7.7.2
   ATP + FMN -> PPi + FAD  (cytosol)

Subsystem: Riboflavin, FMN, and FAD Metabolism